Model Exported from COBRA Toolbox (emilpaulitz/PCM): terpenoid backbone biosynthesis
Organism: an organism or community that the file does not name
38 reactions and 16 genes.

- (2E,6E)-Farnesol + NAD+ -> NADH + H+, proton + 2-trans,6-trans-Farnesal in the chloroplast. (2E,6E)-farnesol:NAD+ 1-oxidoreductase, no gene assigned. Evidence and GPR from Uniprot or BRENDA
- NADPH + H+, proton + 1-Deoxy-D-xylulose_5-phosphate -> NADP+ + 2-C-Methyl-D-erythritol_4-phosphate in the chloroplast. 1-deoxy-D-xylulose-5-phosphate_isomeroreductase (reversible) (EC 1.1.1.267), encoded by ATBla_1_5G61450.
- NADP+ + 2-C-Methyl-D-erythritol_4-phosphate -> NADPH + H+, proton + 1-Deoxy-D-xylulose_5-phosphate in the chloroplast. 1-deoxy-D-xylulose-5-phosphate_isomeroreductase (EC 1.1.1.267), encoded by ATBla_1_5G61450.
- Pyruvate + H+, proton + Glyceraldehyde 3-phosphate -> 1-Deoxy-D-xylulose_5-phosphate + CO2, carbon dioxide in the chloroplast. 1-deoxy-D-xylulose-5-phosphate_synthase (EC 2.2.1.7), encoded by ATBla_1_3G30770.
- Pyruvate + H+, proton + Glyceraldehyde 3-phosphate -> 1-Deoxy-D-xylulose_5-phosphate + CO2, carbon dioxide in the chloroplast. 1-deoxy-D-xylulose-5-phosphate_synthase (EC 2.2.1.7), encoded by ATBla_1_4G22630.
- H+, proton + 2 Reduced ferredoxin + 2-C-Methyl-D-erythritol 2 4-cyclodiphosphate -> H2O, water + 2 Oxidized ferredoxin + [PR0101] 1-Hydroxy-2-methyl-2-butenyl_4-diphosphate in the chloroplast. (E)-4-hydroxy-3-methylbut-2-enyl-diphosphate synthase (EC 1.17.7.1), no gene assigned.
- H2O, water + [FA0705] CoA 2:0 [Acetyl coenzyme A] + Acetoacetyl-CoA -> (S)-3-Hydroxy-3-methylglutaryl-CoA + CoA in the chloroplast. acetyl-CoA:acetoacetyl-CoA C-acetyltransferase (thioester-hydrolysing, carboxymethyl-forming), no gene assigned. Evidence and GPR from Uniprot or BRENDA
- 2 H+, proton + 2 Reduced ferredoxin + [PR0101] 1-Hydroxy-2-methyl-2-butenyl_4-diphosphate -> H2O, water + [PR0101] Isopentenyl_diphosphate + 2 Oxidized ferredoxin in the chloroplast. isopentenyl-diphosphate:ferredoxin oxidoreductase (EC 1.17.7.4), encoded by ATBla_1_4G41320.
- [PR0101] Isopentenyl_diphosphate + Dimethylallyl_diphosphate -> Diphosphate, Pyrophosphate + Geranyl_diphosphate in the chloroplast. dimethylallyltranstransferase_d0 (EC 2.5.1.1), no gene assigned.
- Diphosphate, Pyrophosphate + Geranylgeranyl_diphosphate -> [PR0101] Isopentenyl_diphosphate + [PR010301] trans_trans-Farnesyl_diphosphate in the chloroplast. geranylgeranyl_pyrophosphate_synthetase_d0 (reversible) (EC 2.5.1.29), encoded by ATBla_1_2G18760.
- [PR0101] Isopentenyl_diphosphate + Geranyl_diphosphate -> Diphosphate, Pyrophosphate + [PR010301] trans_trans-Farnesyl_diphosphate in the chloroplast. (2E,6E)-farnesyl diphosphate synthase (EC 2.5.1.10), encoded by ATBla_1_3G23590.
- Diphosphate, Pyrophosphate + Geranylgeranyl_diphosphate -> [PR0101] Isopentenyl_diphosphate + [PR010301] trans_trans-Farnesyl_diphosphate in the chloroplast. geranylgeranyl_pyrophosphate_synthetase_d0 (reversible) (EC 2.5.1.29), encoded by ATBla_1_3G23590.
- [PR0101] Isopentenyl_diphosphate + Geranyl_diphosphate -> Diphosphate, Pyrophosphate + [PR010301] trans_trans-Farnesyl_diphosphate in the chloroplast. (2E,6E)-farnesyl diphosphate synthase (EC 2.5.1.10), encoded by ATBla_1_3G23620.
- Diphosphate, Pyrophosphate + Geranylgeranyl_diphosphate -> [PR0101] Isopentenyl_diphosphate + [PR010301] trans_trans-Farnesyl_diphosphate in the chloroplast. geranylgeranyl_pyrophosphate_synthetase_d0 (reversible) (EC 2.5.1.29), encoded by ATBla_1_3G23620.
- [PR0101] Isopentenyl_diphosphate + Geranyl_diphosphate -> Diphosphate, Pyrophosphate + [PR010301] trans_trans-Farnesyl_diphosphate in the chloroplast. (2E,6E)-farnesyl diphosphate synthase (EC 2.5.1.10), encoded by ATBla_1_3G38310.
- Diphosphate, Pyrophosphate + Geranylgeranyl_diphosphate -> [PR0101] Isopentenyl_diphosphate + [PR010301] trans_trans-Farnesyl_diphosphate in the chloroplast. geranylgeranyl_pyrophosphate_synthetase_d0 (reversible) (EC 2.5.1.29), encoded by ATBla_1_3G38310.
- [PR0101] Isopentenyl_diphosphate + Geranyl_diphosphate -> Diphosphate, Pyrophosphate + [PR010301] trans_trans-Farnesyl_diphosphate in the chloroplast. (2E,6E)-farnesyl diphosphate synthase (EC 2.5.1.10), encoded by ATBla_1_4G45340.
- Diphosphate, Pyrophosphate + Geranylgeranyl_diphosphate -> [PR0101] Isopentenyl_diphosphate + [PR010301] trans_trans-Farnesyl_diphosphate in the chloroplast. geranylgeranyl_pyrophosphate_synthetase_d0 (reversible) (EC 2.5.1.29), encoded by ATBla_1_4G43670.
- [PR0101] Isopentenyl_diphosphate + [PR010301] trans_trans-Farnesyl_diphosphate -> Diphosphate, Pyrophosphate + Geranylgeranyl_diphosphate in the chloroplast. geranylgeranyl pyrophosphate synthetase d0 (EC 2.5.1.29), encoded by ATBla_1_2G18760.
- Diphosphate, Pyrophosphate + Geranylgeranyl_diphosphate -> [PR0101] Isopentenyl_diphosphate + [PR010301] trans_trans-Farnesyl_diphosphate in the chloroplast. geranylgeranyl_pyrophosphate_synthetase_d0 (reversible) (EC 2.5.1.29), encoded by ATBla_1_4G45340.
- [PR0101] Isopentenyl_diphosphate + [PR010301] trans_trans-Farnesyl_diphosphate -> Diphosphate, Pyrophosphate + Geranylgeranyl_diphosphate in the chloroplast. geranylgeranyl pyrophosphate synthetase d0 (EC 2.5.1.29), encoded by ATBla_1_3G23590.
- Diphosphate, Pyrophosphate + 4-Cytidine_5-diphospho-2-C-methyl-D-erythritol -> H+, proton + 2-C-Methyl-D-erythritol_4-phosphate + Cytidine triphosphate in the chloroplast. 2-C-methyl-D-erythritol_4-phosphate_cytidylyltransferase (reversible) (EC 2.7.7.60), encoded by ATBla_1_2G11340.
- H+, proton + 2-C-Methyl-D-erythritol_4-phosphate + Cytidine triphosphate -> Diphosphate, Pyrophosphate + 4-Cytidine_5-diphospho-2-C-methyl-D-erythritol in the chloroplast. 2-C-methyl-D-erythritol 4-phosphate cytidylyltransferase (EC 2.7.7.60), encoded by ATBla_1_2G11340.
- Adenosine 5-triphosphate + 4-Cytidine_5-diphospho-2-C-methyl-D-erythritol -> Adenosine 5-diphosphate + H+, proton + 2-Phospho-4-cytidine_5-diphospho-2-C-methyl-D-erythritol in the chloroplast. CDP-ME_kinase (EC 2.7.1.148), encoded by ATBla_1_2G26380.
- 3 NADPH + 3 H+, proton + Geranylgeranyl_diphosphate -> 3 NADP+ + [PR010401] Phytyl_diphosphate in the chloroplast. geranylgeranyl reductase (EC 1.3.1.83), encoded by ATBla_1_1G66620.
- 2 H+, proton + 2 Reduced ferredoxin + [PR0101] 1-Hydroxy-2-methyl-2-butenyl_4-diphosphate -> H2O, water + 2 Oxidized ferredoxin + Dimethylallyl_diphosphate in the chloroplast. dimethylallyl diphosphate:ferredoxin oxidoreductase (EC 1.17.7.4), encoded by ATBla_1_4G41320.
- Dimethylallyl_diphosphate -> [PR0101] Isopentenyl_diphosphate in the chloroplast. isopentenyl-diphosphate Delta3-Delta2-isomerase (reversible) (EC 5.3.3.2), encoded by ATBla_1_3G11860.
- [PR0101] Isopentenyl_diphosphate + [PR010301] trans_trans-Farnesyl_diphosphate -> Diphosphate, Pyrophosphate + Geranylgeranyl_diphosphate in the chloroplast. geranylgeranyl pyrophosphate synthetase d0 (EC 2.5.1.29), encoded by ATBla_1_3G23620.
- 3 H+, proton + 2 [PR0101] Isopentenyl_diphosphate + Geranylgeranyl_diphosphate -> 2 Diphosphate, Pyrophosphate + all-trans-Hexaprenyl diphosphate in the chloroplast. geranylgeranyl-diphosphate:isopentenyl-diphosphate transferase (adding 2 isopentenyl units), no gene assigned. Evidence and GPR from Uniprot or BRENDA
- [PR0101] Isopentenyl_diphosphate + [PR010301] trans_trans-Farnesyl_diphosphate -> Diphosphate, Pyrophosphate + Geranylgeranyl_diphosphate in the chloroplast. geranylgeranyl pyrophosphate synthetase d0 (EC 2.5.1.29), encoded by ATBla_1_3G38310.
- [PR0101] Isopentenyl_diphosphate + [PR010301] trans_trans-Farnesyl_diphosphate -> Diphosphate, Pyrophosphate + Geranylgeranyl_diphosphate in the chloroplast. geranylgeranyl pyrophosphate synthetase d0 (EC 2.5.1.29), encoded by ATBla_1_4G43670.
- [PR0101] Isopentenyl_diphosphate + [PR010301] trans_trans-Farnesyl_diphosphate -> Diphosphate, Pyrophosphate + Geranylgeranyl_diphosphate in the chloroplast. geranylgeranyl pyrophosphate synthetase d0 (EC 2.5.1.29), encoded by ATBla_1_4G45340.
- [PR0101] Isopentenyl_diphosphate -> Dimethylallyl_diphosphate in the chloroplast. isopentenyl-diphosphate Delta3-Delta2-isomerase (EC 5.3.3.2), encoded by ATBla_1_3G11860.
- Dimethylallyl_diphosphate -> [PR0101] Isopentenyl_diphosphate in the chloroplast. isopentenyl-diphosphate Delta3-Delta2-isomerase (reversible) (EC 5.3.3.2), encoded by ATBla_1_5G24240.
- [PR0101] Isopentenyl_diphosphate -> Dimethylallyl_diphosphate in the chloroplast. isopentenyl-diphosphate Delta3-Delta2-isomerase (EC 5.3.3.2), encoded by ATBla_1_5G24240.
- Dimethylallyl_diphosphate -> Diphosphate, Pyrophosphate + Isoprene in the chloroplast. dimethylallyl-diphosphate diphosphate-lyase (isoprene-forming), no gene assigned. Evidence and GPR from Uniprot or BRENDA
- 3 H+, proton + 5 [PR0101] Isopentenyl_diphosphate + [PR010301] trans_trans-Farnesyl_diphosphate -> 5 Diphosphate, Pyrophosphate + all-trans-Octaprenyl diphosphate in the chloroplast. (2E,6E)-farnesyl-diphosphate:isopentenyl-diphosphate farnesyltranstransferase (adding 5 isopentenyl units), no gene assigned. Evidence and GPR from Uniprot or BRENDA
- 2-Phospho-4-cytidine_5-diphospho-2-C-methyl-D-erythritol -> 2-C-Methyl-D-erythritol 2 4-cyclodiphosphate + Cytidine 5-monophosphate in the chloroplast. 2-Phospho-4-(cytidine 5'-diphospho)-2-C-methyl-D-erythritol CMP-lyase (cyclizing) (EC 4.6.1.12), encoded by ATBla_1_1G56700.